One subsystem of iAK692_autotrophy.xml (MEWorkbench/biocomponents), a genome-scale metabolic model of an organism or community that the file does not name: 2 reactions.

reaction | equation | compartment | EC | gene rule | PMID
Cobalt (Co+2) transport via diffusion (extracellular to periplasm) | Co2+ [cytosol] ⇌ Co2 [extra_organism] | several | - | - | -
Boundary reactions, extra_organism, both ways: Co2.

Subsystem: Co2+ exchange